PlantCoreMetabolism v2.0.0 (cropsinsilico/tissue-specific-FBA-models): 5-aminoimidazoleribonucleotidebiosynthesisII
Organism: an organism or community that the file does not name
5 reactions.

reaction | equation | compartment | EC | gene rule | PMID
PRPPAMIDOTRANS-RXN:Amidophosphoribosyltransferase | 0.8 PRPP + L-Glutamine + 0.2 aPRPP + H2O → 2.15 H+ + 0.5 5-P-BETA-D-RIBOSYL-AMINE + 0.45 bPPI + 0.55 PPi + L-Glutamate + 0.5 5-P-BETA-D-RIBOSYL-AMINE | plastid | 2.4.2.14 | - | -
GLYRIBONUCSYN-RXN:Phosphoribosylamine--glycine ligase | 0.18 H+ + 0.5 5-P-BETA-D-RIBOSYL-AMINE + Glycine + 0.5 5-P-BETA-D-RIBOSYL-AMINE + 0.1 aATP + 0.9 ATP → 0.58 5-PHOSPHO-RIBOSYL-GLYCINEAMIDE + 0.2 aADP + 0.42 5-PHOSPHO-RIBOSYL-GLYCINEAMIDE + 0.8 ADP + Pi | plastid | 6.3.4.13 | - | -
GART-RXN:Phosphoribosylglycinamide formyltransferase | 10-FORMYL-THF + 0.42 5-PHOSPHO-RIBOSYL-GLYCINEAMIDE + 0.58 5-PHOSPHO-RIBOSYL-GLYCINEAMIDE → Tetrahydrofolate + 5-P-RIBOSYL-N-FORMYLGLYCINEAMIDE + 0.58 H+ | plastid | 2.1.2.2 | - | -
FGAMSYN-RXN:phosphoribosylformylglycinamidine synthetase | 0.9 ATP + 0.1 aATP + L-Glutamine + H2O + 5-P-RIBOSYL-N-FORMYLGLYCINEAMIDE → Pi + 0.8 5-PHOSPHORIBOSYL-N-FORMYLGLYCINEAMIDINE + L-Glutamate + 0.8 ADP + 0.2 5-PHOSPHORIBOSYL-N-FORMYLGLYCINEAMIDINE + 0.2 aADP + 1.7 H+ | plastid | 6.3.5.3 | - | -
AIRS-RXN:NIL | 0.8 5-PHOSPHORIBOSYL-N-FORMYLGLYCINEAMIDINE + 0.1 aATP + 0.2 5-PHOSPHORIBOSYL-N-FORMYLGLYCINEAMIDINE + 0.9 ATP → 0.64 H+ + 0.46 5-PHOSPHORIBOSYL-5-AMINOIMIDAZOLE + 0.8 ADP + 0.2 aADP + 0.54 5-PHOSPHORIBOSYL-5-AMINOIMIDAZOLE + Pi | plastid | 6.3.3.1 | - | -